Omega-6 fatty acid metabolism in an organism or community that the file does not name
Subsystem of iRno_heart (BonnieDougherty/Cardiotoxicity), a genome-scale metabolic model of an organism or community that the file does not name. It holds 95 reactions and 61 genes.

reaction | equation | compartment | EC | gene rule | PMID
RCR10621 | arachidonyl-CoA + O2 => 2-trans-cis,cis,cis,cis-4,8,11,14-eicosapentaenoyl-CoA + H2O2 | compartment p | 1.3.3.6 | 50681 or 83522 | 10407780, 7775433
RCR12067 | 2-trans-cis,cis,cis,cis-4,8,11,14-eicosapentaenoyl-CoA => trans-3-cis-5,8,11,14-eicosapentaenoyl-CoA | compartment p | 5.3.3.8 | 170670 and 171142 and 291075 and 29740 | 7775433, 10407780
RCR12068 | 2-trans-cis,cis,cis,cis-4,8,11,14-eicosapentaenoyl-CoA + H+ + NADPH => NADP+ + trans-3-cis-8,11,14-eicosatetraenoyl-CoA | compartment p | 1.3.1.34 | 117543 or 64461 | 10407780, 7775433
RCR12069 | trans-3-cis-8,11,14-eicosatetraenoyl-CoA => trans-2-cis,cis,cis-8,11,14-eicosatetraenoyl-CoA | compartment p | 5.3.3.8 | 170670 and 171142 and 291075 and 29740 | 10407780, 7775433
RCR12070 | H2O + trans-2-cis,cis,cis-8,11,14-eicosatetraenoyl-CoA => 3(S)-hydroxy-dihomo-gamma-linolenoyl-CoA | compartment p | 4.2.1.17 | 170670 and 171142 and 291075 and 29740 | 7775433, 10407780, 10970790
RCR12071 | 3(S)-hydroxy-dihomo-gamma-linolenoyl-CoA + NAD+ => 3-oxo-dihomo-gamma-linolenoyl-CoA + H+ + NADH | compartment p | 1.1.1.35, 1.1.1.211 | 171142 and 79244 and 24157 | 7775433, 10407780, 10970790
RCR12072 | 3-oxo-dihomo-gamma-linolenoyl-CoA + CoA => acetyl-CoA + gamma-linolenoyl-CoA | compartment p | 2.3.1.16 | 25132 and (501072 or 24157) | 10407780, 7775433
RCR12076 | (4Z,7Z,10Z)-hexadecatrienoyl-CoA + acetyl-CoA <=> 3-oxo-(6Z,9Z,12Z)-octadecatrienoyl-CoA + CoA | compartment p | 2.3.1.16 | 25132 and (501072 or 24157) | 10407780, 7775433
RCR12075 | 3(S)-hydroxy-(6Z,9Z,12Z)-octadecatrienoyl-CoA + NAD+ <=> 3-oxo-(6Z,9Z,12Z)-octadecatrienoyl-CoA + H+ + NADH | compartment p | 1.1.1.35, 1.1.1.211 | 171142 and 79244 and 24157 | 10407780, 7775433
RCR12073 | gamma-linolenoyl-CoA + O2 => (2E,6Z,9Z,12Z)-octadecatetraenoyl-CoA + H2O2 | compartment p | 1.3.3.6 | 50681 or 83522 | 10407780, 7775433
RCR12074 | (2E,6Z,9Z,12Z)-octadecatetraenoyl-CoA + H2O => 3(S)-hydroxy-(6Z,9Z,12Z)-octadecatrienoyl-CoA | compartment p | 4.2.1.17 | 170670 and 171142 and 291075 and 29740 | 10407780, 7775433
RCR11915 | linoleate + O2 => 9(S)-HPODE | cytosol | - | - | -
RCR14485 | 9(S)-HPODE + H+ + NADPH <=> 9-hydroxyoctadecadienoate + H2O + NADP+ | cytosol | 1.14.99.1 | 29527 or 24693 | -
RCR11916 | linoleate + O2 => 11-HpODE | cytosol | 1.13.11.45 | - | 11686005
RCR11917 | linoleate + O2 => 13(S)-HPODE | cytosol | 1.13.11.12, 1.13.11.33 | 266604 or 81639 | -
RCR10618 | 13(S)-HPODE + ferricytochrome C <=> 13-oxy-radical-octadecadienoate + ferrocytochrome C + H+ | cytosol | - | - | -
RCR11920 | 12,13-epoxylinoleic acid-radical <=> 13-oxy-radical-octadecadienoate | cytosol | - | - | 11742529
RCR14486 | 13-oxo-(9Z,11E)-tridecadienoate + pentyl radical <=> 13-oxy-radical-octadecadienoate | cytosol | - | - | 11742529
RCR11922 | 12,13-epoxy-9-alkoxy-(10E)-octadecenoate + ferricytochrome C + H+ <=> 12,13-epoxy-9-hydroperoxy-(10E)-octadecenoate + ferrocytochrome C | cytosol | - | - | -
RCR11921 | 12,13-epoxy-9-hydroperoxy-(10E)-octadecenoate + monodehydroascorbate <=> 12,13-epoxylinoleic acid-radical + ascorbate + O2 | cytosol | - | - | 11742529
RCR11918 | 13(S)-HPODE + H+ + NADPH => 13(S)-HODE + H2O + NADP+ | cytosol | 1.11.1.9 | 24404 or 94167 or 259233 or 29328 or 298376 or 294744 or 113919 or 64317 or 29326 | -
RCR11919 | 13(S)-HPODE + H2O <=> 4-hydroperoxy-2-nonenal + nonanoic acid | cytosol | - | - | 11408659, 11686005
RCR11928 | 4-hydroperoxy-2-nonenal <=> 4-oxo-2-nonenal + H2O | cytosol | - | - | 11408659, 11686005
RCR11926 | 1-hydroperoxy-8-carboxyoctyl-3,4-epoxynon-(2E)-enyl-ether <=> 4-oxo-2-nonenal + azelaic acid + 2 H+ | cytosol | - | - | 11686005, 11408659
RCR11927 | 1-hydroperoxy-8-carboxyoctyl-3,4-epoxynon-(2E)-enyl-ether <=> 3,4-epoxynonanal + azelaic acid | cytosol | - | - | 11686005, 11408659
RCR11929 | 3,4-epoxynonanal <=> 4-hydroxy-2-nonenal | cytosol | - | - | 11686005, 11408659
RCR11923 | 12,13-epoxy-9-alkoxy-(10E)-octadecenoate <=> octanoate radical + trans-4,5-epoxy-(2E)-decenal | cytosol | - | - | 11742529
RCR11924 | 12,13-epoxy-9-alkoxy-(10E)-octadecenoate + H2O => 9,10-12,13-diepoxy-octadecanoate + hydroxide | cytosol | - | - | 11686005, 11408659
RCR11925 | 9,10-12,13-diepoxy-octadecanoate + O2 => 1-hydroperoxy-8-carboxyoctyl-3,4-epoxynon-(2E)-enyl-ether | cytosol | - | - | 11686005, 11408659
RCR11930 | H+ + linoleate + NADPH + O2 => 9(10)-EpOME + H2O + NADP+ | cytosol | 1.14.14.1 | 313375 or 293989 or 29277 or 65210 | -
RCR11934 | 9(10)-EpOME + H2O <=> 9,10-hydroxyoctadec-12(Z)-enoate | cytosol | 3.3.2.9, 3.3.2.10 | 25315 or 65030 | 10933884
RCR11936 | 10-hydroxy-octadec-(12Z)-enoate-9-beta-D-glucuronide + UDP <=> 9,10-hydroxyoctadec-12(Z)-enoate + UDP-glucuronate | cytosol | 2.4.1.17 | - | 10933884
RCR14487 | 9,10-hydroxyoctadec-12(Z)-enoate + UDP-glucuronate <=> 9-hydroxy-10-O-D-glucuronoside-(12Z)-octadecenoate + UDP | cytosol | 2.4.1.17 | - | 10933884
RCR11940 | 12,13-hydroxyoctadec-9(z)-enoate + UDP-glucuronate <=> 12-hydroxy-13-O-D-glucuronoside-octadec-(9Z)-enoate + UDP | cytosol | 2.4.1.17 | - | 10933884
RCR11942 | 12,13-hydroxyoctadec-9(z)-enoate + UDP-glucuronate <=> 12-O-D-glucuronoside-13-hydroxyoctadec-(9Z)-enoate + UDP | cytosol | 2.4.1.17 | - | 10933884
RCR11931 | H+ + linoleate + NADPH + O2 => 9(10)-EpOME + H2O + NADP+ | endoplasmic reticulum | 1.14.14.1 | 313375 or 293989 or 29277 or 65210 | -
RCR11935 | 9(10)-EpOME + H2O <=> 9,10-hydroxyoctadec-12(Z)-enoate | endoplasmic reticulum | 3.3.2.9, 3.3.2.10 | 25315 or 65030 | 10933884
RCR11937 | 9,10-hydroxyoctadec-12(Z)-enoate + UDP-glucuronate => 10-hydroxy-octadec-(12Z)-enoate-9-beta-D-glucuronide + UDP | endoplasmic reticulum | 2.4.1.17 | - | 10933884
RCR14488 | 9,10-hydroxyoctadec-12(Z)-enoate + UDP-glucuronate => 9-hydroxy-10-O-D-glucuronoside-(12Z)-octadecenoate + UDP | endoplasmic reticulum | 2.4.1.17 | - | 10933884
RCR11932 | H+ + linoleate + NADPH + O2 => 12(13)-EpOME + H2O + NADP+ | cytosol | 1.14.14.1 | 313375 or 293989 or 29277 or 65210 | -
RCR11938 | 12(13)-EpOME + H2O <=> 12,13-hydroxyoctadec-9(z)-enoate | cytosol | 3.3.2.9, 3.3.2.10 | 25315 or 65030 | 10933884
RCR11933 | H+ + linoleate + NADPH + O2 => 12(13)-EpOME + H2O + NADP+ | endoplasmic reticulum | 1.14.14.1 | 313375 or 293989 or 29277 or 65210 | -
RCR11939 | 12(13)-EpOME + H2O <=> 12,13-hydroxyoctadec-9(z)-enoate | endoplasmic reticulum | 3.3.2.9, 3.3.2.10 | 25315 or 65030 | 10933884
RCR11941 | 12,13-hydroxyoctadec-9(z)-enoate + UDP-glucuronate => 12-hydroxy-13-O-D-glucuronoside-octadec-(9Z)-enoate + UDP | endoplasmic reticulum | 2.4.1.17 | - | 10933884
RCR11943 | 12,13-hydroxyoctadec-9(z)-enoate + UDP-glucuronate => 12-O-D-glucuronoside-13-hydroxyoctadec-(9Z)-enoate + UDP | endoplasmic reticulum | 2.4.1.17 | - | 10933884
RCR12021 | H+ + linoleoyl-CoA + NADPH + O2 => gamma-linolenoyl-CoA + 2 H2O + NADP+ | cytosol | 1.14.19.3 | 84575 or 83512 or 286922 | -
RCR12022 | gamma-linolenoyl-CoA + malonyl-CoA => 3-oxo-dihomo-gamma-linolenoyl-CoA + CO2 + CoA | cytosol | 2.3.1.199 | 171400 or 171402 or 498728 or 361895 or 102549542 or 679532 or 309449 or 315851 | 10970790
RCR12023 | 3-oxo-dihomo-gamma-linolenoyl-CoA + H+ + NADPH => 3(S)-hydroxy-dihomo-gamma-linolenoyl-CoA + NADP+ | cytosol | - | - | -
RCR12024 | 3(S)-hydroxy-dihomo-gamma-linolenoyl-CoA => H2O + trans-2-cis,cis,cis-8,11,14-eicosatetraenoyl-CoA | cytosol | - | - | -
RCR12025 | H+ + NADPH + trans-2-cis,cis,cis-8,11,14-eicosatetraenoyl-CoA => dihomo-gamma-linolenoyl-CoA + NADP+ | cytosol | 1.3.1.93 | 191576 or 364134 | 10970790
RCR12026 | dihomo-gamma-linolenoyl-CoA + H+ + NADPH + O2 => arachidonyl-CoA + 2 H2O + NADP+ | cytosol | 1.14.19.- | 84575 or 83512 or 286922 | -
RCR12027 | arachidonyl-CoA + malonyl-CoA => 3-oxo-docosa-7,10,13,16-all-cis-tetraenoyl-CoA + CO2 + CoA | cytosol | 2.3.1.199 | 171400 or 171402 or 498728 or 361895 or 102549542 or 679532 or 309449 or 315851 | 10970790
RCR12028 | 3-oxo-docosa-7,10,13,16-all-cis-tetraenoyl-CoA + H+ + NADPH => 3(S)-hydroxy-docosa-7,10,13,16-all-cis-tetraenoyl-CoA + NADP+ | cytosol | 1.1.1.330 | 84013 | 10970790
RCR12029 | 3(S)-hydroxy-docosa-7,10,13,16-all-cis-tetraenoyl-CoA => (2E,7Z,10Z,13Z,16Z)-docosapentaenoyl-CoA + H2O | cytosol | 4.2.1.134 | 288058 or 680115 or 290999 or 300783 or 362540 or 688606 | 10970790
RCR12030 | (2E,7Z,10Z,13Z,16Z)-docosapentaenoyl-CoA + H+ + NADPH => (7Z,10Z,13Z,16Z)-docosatetraenoyl-CoA + NADP+ | cytosol | - | - | -
RCR12031 | (7Z,10Z,13Z,16Z)-docosatetraenoyl-CoA + H+ + NADPH + O2 => (4Z,7Z,10Z,13Z,16Z)-docosapentaenoyl-CoA + 2 H2O + NADP+ | cytosol | - | - | -
RCR12032 | (7Z,10Z,13Z,16Z)-docosatetraenoyl-CoA + malonyl-CoA => 3-oxo-tetracosa-9,12,15,18-all-cis-tetraenoyl-CoA + CO2 + CoA | cytosol | 2.3.1.199 | 171400 or 171402 or 498728 or 361895 or 102549542 or 679532 or 309449 or 315851 | -
RCR12033 | 3-oxo-tetracosa-9,12,15,18-all-cis-tetraenoyl-CoA + H+ + NADPH => 3(S)-hydroxy-tetracosa-12,15,18,21-all-cis-tetraenoyl-CoA + NADP+ | cytosol | 1.1.1.330 | 84013 | 10970790
RCR12034 | 3(S)-hydroxy-tetracosa-12,15,18,21-all-cis-tetraenoyl-CoA => 2-trans-9,12,15,18-all-cis-tetracosapentaenoyl-CoA + H2O | cytosol | 4.2.1.134 | 288058 or 680115 or 290999 or 300783 or 362540 or 688606 | 10970790
RCR12035 | 2-trans-9,12,15,18-all-cis-tetracosapentaenoyl-CoA + H+ + NADPH => (9Z,12Z,15Z,18Z)-tetracosatetraenoyl-CoA + NADP+ | cytosol | 1.3.1.93 | 191576 or 364134 | 10970790
RCR12036 | (9Z,12Z,15Z,18Z)-tetracosatetraenoyl-CoA + H+ + NADPH + O2 => (6Z,9Z,12Z,15Z,18Z)-tetracosapentaenoyl-CoA + 2 H2O + NADP+ | cytosol | - | - | -
RCR12041 | dihomo-gamma-linolenoyl-CoA + malonyl-CoA => 3-oxo-docosa-cis,cis,cis-10,13,16-trienoyl-CoA + CO2 + CoA | cytosol | 2.3.1.199 | 171400 or 171402 or 498728 or 361895 or 102549542 or 679532 or 309449 or 315851 | 10970790
RCR12042 | 3-oxo-docosa-cis,cis,cis-10,13,16-trienoyl-CoA + H+ + NADPH => 3(S)-hydroxy-10,13,16-all-cis-docosatrienoyl-CoA + NADP+ | cytosol | 1.1.1.330 | 84013 | 10970790
RCR12043 | 3(S)-hydroxy-10,13,16-all-cis-docosatrienoyl-CoA => H2O + trans,cis,cis,cis-2,10,13,16-docosatetraenoyl-CoA | cytosol | 4.2.1.134 | 288058 or 680115 or 290999 or 300783 or 362540 or 688606 | 10970790
RCR12044 | H+ + NADPH + trans,cis,cis,cis-2,10,13,16-docosatetraenoyl-CoA => 10,13,16-docosatrienoyl-CoA + NADP+ | cytosol | 1.3.1.93 | 191576 or 364134 | 10970790
RCR12037 | (6Z,9Z,12Z,15Z,18Z)-tetracosapentaenoyl-CoA + O2 => H2O2 + trans-2-all-cis-6,9,12,15,18-tetracosahexaenoyl-CoA | compartment p | 1.3.3.6 | 50681 or 83522 | 11734209
RCR12038 | H2O + trans-2-all-cis-6,9,12,15,18-tetracosahexaenoyl-CoA => 3(S)-hydroxy-tetracosa-6,9,12,15,18-all-cis-pentaenoyl-CoA | compartment p | 4.2.1.17 | 170670 and 171142 and 291075 and 29740 | 11734209
RCR12039 | 3(S)-hydroxy-tetracosa-6,9,12,15,18-all-cis-pentaenoyl-CoA + NAD+ => 3-oxo-all-cis-6,9,12,15,18-tetracosapentaenoyl-CoA + H+ + NADH | compartment p | 1.1.1.35, 1.1.1.211 | 171142 and 79244 and 24157 | 11734209
RCR12040 | 3-oxo-all-cis-6,9,12,15,18-tetracosapentaenoyl-CoA + CoA => (4Z,7Z,10Z,13Z,16Z)-docosapentaenoyl-CoA + acetyl-CoA | compartment p | 2.3.1.16 | 25132 and (501072 or 24157) | 11734209
RCR12045 | linoleoyl-CoA + malonyl-CoA => 3-oxoeicosa-cis,cis-11,14-dienoyl-CoA + CO2 + CoA | cytosol | 2.3.1.199 | 171400 or 171402 or 498728 or 361895 or 102549542 or 679532 or 309449 or 315851 | 10970790
RCR12046 | 3-oxoeicosa-cis,cis-11,14-dienoyl-CoA + H+ + NADPH => (3S)-hydroxy-eicosa-cis,cis-11,14-dienoyl-CoA + NADP+ | cytosol | 1.1.1.330 | 84013 | 10970790
RCR12047 | (3S)-hydroxy-eicosa-cis,cis-11,14-dienoyl-CoA => H2O + trans,cis,cis-2,11,14-eicosatrienoyl-CoA | cytosol | 4.2.1.134 | 288058 or 680115 or 290999 or 300783 or 362540 or 688606 | 10970790
RCR12048 | H+ + NADPH + trans,cis,cis-2,11,14-eicosatrienoyl-CoA => (11Z,14Z)-eicosadienoyl-CoA + NADP+ | cytosol | 1.3.1.93 | 191576 or 364134 | 10970790
RCR12049 | (11Z,14Z)-eicosadienoyl-CoA + malonyl-CoA => 3-oxodocasa-cis,cis-13,16-dienoyl-CoA + CO2 + CoA | cytosol | 2.3.1.199 | 171400 or 171402 or 498728 or 361895 or 102549542 or 679532 or 309449 or 315851 | 10970790
RCR12050 | 3-oxodocasa-cis,cis-13,16-dienoyl-CoA + H+ + NADPH => (3S)-hydroxy-docasa-cis,cis-13,16-dienoyl-CoA + NADP+ | cytosol | 1.1.1.330 | 84013 | 10970790
RCR12051 | (3S)-hydroxy-docasa-cis,cis-13,16-dienoyl-CoA => H2O + trans,cis,cis-2,13,16-docasatrienoyl-CoA | cytosol | 4.2.1.134 | 288058 or 680115 or 290999 or 300783 or 362540 or 688606 | 10970790
RCR12052 | H+ + NADPH + trans,cis,cis-2,13,16-docasatrienoyl-CoA => (13Z,16Z)-docosadienoyl-CoA + NADP+ | cytosol | 1.3.1.93 | 191576 or 364134 | 10970790
RCR12053 | arachidonyl-CoA + FAD => 2-trans-cis,cis,cis,cis-4,8,11,14-eicosapentaenoyl-CoA + FADH2 | mitochondrion | 1.3.8.7, 1.3.8.8, 1.3.8.9, 1.3.99.- | 24158 or 25287 or 25363 or 294973 | 10407780, 7775433
RCR12054 | 2-trans-cis,cis,cis,cis-4,8,11,14-eicosapentaenoyl-CoA + H+ + NADPH => NADP+ + trans-3-cis-8,11,14-eicosatetraenoyl-CoA | mitochondrion | 1.3.1.34 | 117543 or 64461 | 10407780, 7775433
RCR12055 | trans-3-cis-8,11,14-eicosatetraenoyl-CoA => trans-2-cis,cis,cis-8,11,14-eicosatetraenoyl-CoA | mitochondrion | 5.3.3.8, 5.3.3.- | 291075 or 64526 or 29740 | 10407780, 7775433
RCR12057 | H2O + trans-2-cis,cis,cis-8,11,14-eicosatetraenoyl-CoA => 3(S)-hydroxy-dihomo-gamma-linolenoyl-CoA | mitochondrion | 4.2.1.17 | 171142 and 140547 and 170670 | 7775433, 10407780, 10970790
RCR12058 | 3(S)-hydroxy-dihomo-gamma-linolenoyl-CoA + NAD+ => 3-oxo-dihomo-gamma-linolenoyl-CoA + H+ + NADH | mitochondrion | 1.1.1.35, 1.1.1.211 | 63864 and 113965 and 170670 | 7775433, 10407780, 10970790
RCR12059 | 3-oxo-dihomo-gamma-linolenoyl-CoA + CoA => acetyl-CoA + gamma-linolenoyl-CoA | mitochondrion | 2.3.1.16, 1.1.1.211 | 170670 and 171155 and 170465 | 10407780, 7775433
RCR12063 | (4Z,7Z,10Z)-hexadecatrienoyl-CoA + acetyl-CoA <=> 3-oxo-(6Z,9Z,12Z)-octadecatrienoyl-CoA + CoA | mitochondrion | 2.3.1.16, 1.1.1.211 | 170670 and 171155 and 170465 | 10407780, 7775433
RCR12062 | 3(S)-hydroxy-(6Z,9Z,12Z)-octadecatrienoyl-CoA + NAD+ <=> 3-oxo-(6Z,9Z,12Z)-octadecatrienoyl-CoA + H+ + NADH | mitochondrion | 1.1.1.35, 1.1.1.211 | 63864 and 113965 and 170670 | 10407780, 7775433
RCR12060 | FAD + gamma-linolenoyl-CoA => (2E,6Z,9Z,12Z)-octadecatetraenoyl-CoA + FADH2 | mitochondrion | 1.3.8.7, 1.3.8.8, 1.3.8.9, 1.3.99.- | 24158 or 25287 or 25363 or 294973 | 10407780, 7775433
RCR12061 | (2E,6Z,9Z,12Z)-octadecatetraenoyl-CoA + H2O => 3(S)-hydroxy-(6Z,9Z,12Z)-octadecatrienoyl-CoA | mitochondrion | 4.2.1.17 | 171142 and 140547 and 170670 | 10407780, 7775433
RCR14492 | 2-trans-cis,cis,cis,cis-4,8,11,14-eicosapentaenoyl-CoA => trans-3-cis-5,8,11,14-eicosapentaenoyl-CoA | mitochondrion | 5.3.3.8 | 291075 or 29740 | 7775433, 10407780
RCR12056 | dihomo-gamma-linolenoyl-CoA + FAD => FADH2 + trans-2-cis,cis,cis-8,11,14-eicosatetraenoyl-CoA | mitochondrion | 1.3.8.7, 1.3.8.8, 1.3.8.9, 1.3.99.- | 24158 or 25287 or 25363 or 294973 | -
RCR12064 | (4Z,7Z,10Z)-hexadecatrienoyl-CoA + O2 => (2E,4Z,7Z,10Z)-hexadecatetraenoyl-CoA + H2O2 | mitochondrion | 1.3.8.7, 1.3.8.8, 1.3.8.9, 1.3.99.- | 24158 or 25287 or 25363 or 294973 | 10407780, 7775433
RCR12065 | (2E,4Z,7Z,10Z)-hexadecatetraenoyl-CoA + H+ + NADPH <=> (3Z,7Z,10Z)-hexadecatrienoyl-CoA + NADP+ | mitochondrion | 1.3.1.34 | 117543 or 64461 | 10407780, 7775433
RCR12066 | (3Z,7Z,10Z)-hexadecatrienoyl-CoA => trans,cis,cis-2,7,10-hexadecatrienoyl-CoA | mitochondrion | 5.3.3.8 | 291075 or 29740 | 10407780, 7775433
RCR12077 | (4Z,7Z,10Z)-hexadecatrienoyl-CoA + O2 => (2E,4Z,7Z,10Z)-hexadecatetraenoyl-CoA + H2O2 | compartment p | 1.3.3.6 | 50681 or 83522 | 10407780, 7775433
RCR12078 | (2E,4Z,7Z,10Z)-hexadecatetraenoyl-CoA + H+ + NADPH <=> (3Z,7Z,10Z)-hexadecatrienoyl-CoA + NADP+ | compartment p | 1.3.1.34 | 117543 or 64461 | 10407780, 7775433
RCR12079 | (3Z,7Z,10Z)-hexadecatrienoyl-CoA => trans,cis,cis-2,7,10-hexadecatrienoyl-CoA | compartment p | 5.3.3.8 | 170670 and 171142 and 291075 and 29740 | 10407780, 7775433

Genes: 50681, 83522, 266604, 81639, 24404, 94167, 259233, 29328, 298376, 294744, 113919, 64317, 29326, 313375, 293989, 29277, 65210, 25315, 65030, 84575, 83512, 286922, 171400, 171402, 498728, 361895, 102549542, 679532, 309449, 315851, 191576, 364134, 84013, 288058, 680115, 290999, 300783, 362540, 688606, 170670, 171142, 291075, 29740, 79244, 24157, 25132, 501072, 24158, 25287, 25363, 294973, 117543, 64461, 64526, 140547, 63864, 113965, 171155, 170465, 29527, 24693